ecoli_k12-draft (kshitijtandon/fisabio-gapseq-workshop): ribose phosphorylation
Organism: an organism or community that the file does not name
3 reactions and 2 genes.

1. ATP:D-ribose 5-phosphotransferase, EC 2.7.1.15
   ATP + D-Ribose → H+ + ADP + ribose-5-phosphate  (cytosol)
   Genes: NP_418208.1
   MetaNetX MNXR106804

2. Deoxyribokinase, EC 2.7.1.15
   ATP + Thyminose → H+ + ADP + deoxyribose-5-phosphate  (cytosol)
   Genes: NP_418208.1
   KEGG R02750; MetaNetX MNXR97781

3. D-ribose pyranase, EC 5.4.99.62
   Ribose ⇌ beta-D-Ribofuranose  (cytosol)
   Genes: NP_418204.2
   KEGG R08247; MetaNetX MNXR111802

Genes: NP_418208.1, NP_418204.2